Organism: Saccharomyces cerevisiae
Category: Metabolite Pathway / Metabolic

## Description
The biosynthesis of cardiolipin (CL) begins in the endoplasmic reticulum. Glycerone phosphate interacts with an NADPH resulting in the release of NADP and glycerol 3-phosphate. Glycerol 3-phosphate reacts with glycerol-3-phosphate O-acyltransferase resulting in the release of 1-acyl-sn-glycerol 3-phosphate (lysophosphatidic acid or LysoPA). The resulting compound reacts with an acyl-CoA via lysophosphatidate acyltransferase, resulting in the release of a phosphatidic acid (PA or 1,2-diacyl-sn-glycerol 3-phosphate). Phosphatidic acid is transported to the mitochondrial outer membrane. Once in, it gets transported into the mitochondrial inner membrane. The phosphatidic acid reacts with cytidine triphosphate through a phosphatidate cytidyltransferase resulting in the release of a CDP-diacylglycerol (CDP-DG). The resulting compound reacts with a glycerol 3-phosphate through a CDP-diacylglycerol-glycerol-3-phosphate 3-phosphatidyltransferase resulting in the release of cytidine monophosphate and phosphatidylglycerophosphate (PGP). PGP reacts with phosphatidylglycerophosphatase GEP4 resulting in the release of phosphatidylglycerol (PG). PG reacts with a CDP-DG through a cardiolipin synthase resulting in the release of CL and cytidine monophosphate. Cardiolipin remodelling begins with the removal of an acyl chain to form 1-monolysocardiolipin (1-MLCL) via the lipase Cld1p. This is followed by the enzyme Taz1p transferring an acyl chain from a phospholipid (e.g. phosphatidylcholine) to reform cardiolipin.

## Proteins
Glycerol-3-phosphate O-acyltransferase 2 (GPT2, P36148); Glycerol-3-phosphate O-acyltransferase 1 (SCT1, P32784); acyl-CoA:lyso-phospholipid acyltransferase (ALE1, Q08548); Probable 1-acyl-sn-glycerol-3-phosphate acyltransferase (SLC1, P33333); Lipase 4 (TGL4, P36165); Lysophosphatidic acid:oleoyl-CoA acyltransferase 1 (LOA1, Q06508); Lipase 5 (TGL5, Q12043); CDP-diacylglycerol--glycerol-3-phosphate 3-phosphatidyltransferase (PGS1, P25578); Phosphatidate cytidylyltransferase, mitochondrial (TAM41, P53230); Phosphatidylglycerophosphatase GEP4, mitochondrial (GEP4, P38812); Protein UPS1, mitochondrial (UPS1, Q05776); Mitochondrial distribution and morphology protein 34 (MDM34, P53083); Phosphatidate cytidylyltransferase (CDS1, P38221); Mitochondrial distribution and morphology protein 35 (MDM35, O60200); Maintenance of mitochondrial morphology protein 1 (MMM1, P41800); Mitochondrial distribution and morphology protein 10 (MDM10, P18409); Mitochondrial distribution and morphology protein 12 (MDM12, Q92328); Cardiolipin synthase (CMP-forming) (CRD1, Q07560); lipase Cldp1 (CENPK1137D_3078, N1P9W4); transacylase Taz1p (CENPK1137D_1833, N1NWI7)

## Metabolites
(2E)-Hexadecenoyl-CoA; 1-MLCL(0:0/16:0/16:0/16:0); 1-palmitoylglycerol 3-phosphate; 2-MLCL(16:0/16:0/16:0/0:0); CDP-DG(14:1(11Z)/15:1(11Z)); CDP-DG(15:1(11Z)/16:1(11Z)); CL(14:1(11Z)/15:1(11Z)/15:1(11Z)/16:1(11Z)); Coenzyme A; Cytidine monophosphate; Cytidine triphosphate; Glycerol 3-phosphate; Glycerone phosphate; Hydrogen Ion; NADP; NADPH; PA(14:1(11Z)/15:1(11Z)); PG(16:0/16:0); PGP(16:0/16:0); Palmityl-CoA; Phosphate; Pyrophosphate; Water

## Reactions and transport
1. Hydrogen Ion + Glycerone phosphate + NADPH => NADP + Glycerol 3-phosphate
2. (2E)-Hexadecenoyl-CoA + Glycerol 3-phosphate => Coenzyme A + 1-palmitoylglycerol 3-phosphate; catalyst: Glycerol-3-phosphate O-acyltransferase (GPT2, SCT1)
3. Palmityl-CoA + 1-palmitoylglycerol 3-phosphate => Coenzyme A + PA(14:1(11Z)/15:1(11Z)); catalyst: oleoyl-CoA: lysophosphatidate acyltransferase (LOA1, ALE1, TGL4, SLC1, TGL5)
4. Transport: PA(14:1(11Z)/15:1(11Z)) [Mitochondrial Outer Membrane] => PA(14:1(11Z)/15:1(11Z)) [Inner Membrane]; transporter: Ups1/Mdm35p heterodimer (UPS1, MDM35)
5. Transport: PA(14:1(11Z)/15:1(11Z)) [Endoplasmic Reticulum] => PA(14:1(11Z)/15:1(11Z)) [Mitochondrial Outer Membrane]; transporter: ERMES COMPLEX (MMM1, MDM12, MDM10, MDM34)
6. PA(14:1(11Z)/15:1(11Z)) + Cytidine triphosphate + Hydrogen Ion => CDP-DG(14:1(11Z)/15:1(11Z)) + Pyrophosphate; catalyst: Phosphatidate cytidylyltransferase (CDS1, TAM41); EC 2.7.7.41
7. CDP-DG(14:1(11Z)/15:1(11Z)) + Glycerol 3-phosphate => Cytidine monophosphate + PGP(16:0/16:0) + Hydrogen Ion; catalyst: CDP-diacylglycerol--glycerol-3-phosphate 3-phosphatidyltransferase (PGS1); EC 2.7.8.5
8. Water + PGP(16:0/16:0) => PG(16:0/16:0) + Phosphate; catalyst: Phosphatidylglycerophosphatase GEP4, mitochondrial (GEP4); EC 3.1.3.27
9. CDP-DG(15:1(11Z)/16:1(11Z)) + PG(16:0/16:0) => Cytidine monophosphate + Hydrogen Ion + CL(14:1(11Z)/15:1(11Z)/15:1(11Z)/16:1(11Z)); catalyst: Cardiolipin synthase (CMP-forming) (CRD1); EC 2.7.8.41
10. CL(14:1(11Z)/15:1(11Z)/15:1(11Z)/16:1(11Z)) => CL(14:1(11Z)/15:1(11Z)/15:1(11Z)/16:1(11Z)) (the change is not specified)
11. CL(14:1(11Z)/15:1(11Z)/15:1(11Z)/16:1(11Z)) => 1-MLCL(0:0/16:0/16:0/16:0); catalyst: lipase Cldp1 (CENPK1137D_3078)
12. 1-MLCL(0:0/16:0/16:0/16:0) => 2-MLCL(16:0/16:0/16:0/0:0)
13. 2-MLCL(16:0/16:0/16:0/0:0) => 2-MLCL(16:0/16:0/16:0/0:0) (the change is not specified)
14. 2-MLCL(16:0/16:0/16:0/0:0) => CL(14:1(11Z)/15:1(11Z)/15:1(11Z)/16:1(11Z)); catalyst: transacylase Taz1p (CENPK1137D_1833)

## References
PMID 8196651, PMID 7961476, PMID 15210723, PMID 7476212, PMID 8789261, PMID 9169874, PMID 11544256, PMID 8196765, PMID 24374639, PMID 7608137, PMID 1332308, PMID 8972579, PMID 820316

Pathway: Cardiolipin Biosynthesis CL(14:1(11Z)/15:1(11Z)/15:1(11Z)/16:1(11Z)) (SMP0008936, PW009794)